Transport in Escherichia coli str. K-12 substr. MG1655 (part 17 of 50)
Subsystem of results_no_weight_file (opencobra/cobratoolbox), a genome-scale metabolic model of Escherichia coli str. K-12 substr. MG1655. It holds 14343 reactions.
The model file names no subsystems; reactions are grouped by the subsystem or pathway that their identifiers have in BiGG, VMH, KEGG or MetaCyc, so a group may be only a fragment of its pathway.

- 1-Alkenylglycerophosphoethanolamine [periplasm] <-> 1-Alkenylglycerophosphoethanolamine [cytosol]. Transport of-C04635 ([c] to[p]), no gene assigned.
- 1-Acyl-2-linoleoyl-sn-glycero-3-phosphocholine [extracellular space] <-> 1-Acyl-2-linoleoyl-sn-glycero-3-phosphocholine [cytosol]. Transport of-C04636 ([c] to[e]), no gene assigned.
- 1-Acyl-2-linoleoyl-sn-glycero-3-phosphocholine [periplasm] <-> 1-Acyl-2-linoleoyl-sn-glycero-3-phosphocholine [cytosol]. Transport of-C04636 ([c] to[p]), no gene assigned.
- Phosphatidylinositol-4,5-bisphosphate [extracellular space] <-> Phosphatidylinositol-4,5-bisphosphate [cytosol]. Transport of-C04637 ([c] to[e]), no gene assigned.
- Phosphatidylinositol-4,5-bisphosphate [periplasm] <-> Phosphatidylinositol-4,5-bisphosphate [cytosol]. Transport of-C04637 ([c] to[p]), no gene assigned.
- 2,3-Bis-O-(geranylgeranyl)glycerol 1-phosphate [extracellular space] <-> 2,3-Bis-O-(geranylgeranyl)glycerol 1-phosphate [cytosol]. Transport of-C04638 ([c] to[e]), no gene assigned.
- 2,3-Bis-O-(geranylgeranyl)glycerol 1-phosphate [periplasm] <-> 2,3-Bis-O-(geranylgeranyl)glycerol 1-phosphate [cytosol]. Transport of-C04638 ([c] to[p]), no gene assigned.
- 2,4-Dioxotetrahydropyrimidine D-ribonucleotide [extracellular space] <-> 2,4-Dioxotetrahydropyrimidine D-ribonucleotide [cytosol]. Transport of-C04639 ([c] to[e]), no gene assigned.
- 2,4-Dioxotetrahydropyrimidine D-ribonucleotide [periplasm] <-> 2,4-Dioxotetrahydropyrimidine D-ribonucleotide [cytosol]. Transport of-C04639 ([c] to[p]), no gene assigned.
- 2-(alpha-D-Galactosyl)-sn-glycerol 3-phosphate [extracellular space] <-> 2-(alpha-D-Galactosyl)-sn-glycerol 3-phosphate [cytosol]. Transport of-C04641 ([c] to[e]), no gene assigned.
- 2-(alpha-D-Galactosyl)-sn-glycerol 3-phosphate [periplasm] <-> 2-(alpha-D-Galactosyl)-sn-glycerol 3-phosphate [cytosol]. Transport of-C04641 ([c] to[p]), no gene assigned.
- 5-Carboxymethyl-2-hydroxymuconic semialdehyde [extracellular space] <-> 5-Carboxymethyl-2-hydroxymuconic semialdehyde [cytosol]. Transport of-C04642 ([c] to[e]), no gene assigned.
- 5-Carboxymethyl-2-hydroxymuconic semialdehyde [periplasm] <-> 5-Carboxymethyl-2-hydroxymuconic semialdehyde [cytosol]. Transport of-C04642 ([c] to[p]), no gene assigned.
- 3alpha,12alpha-Dihydroxy-7-oxo-5beta-cholanate [extracellular space] <-> 3alpha,12alpha-Dihydroxy-7-oxo-5beta-cholanate [cytosol]. Transport of-C04643 ([c] to[e]), no gene assigned.
- 3alpha,12alpha-Dihydroxy-7-oxo-5beta-cholanate [periplasm] <-> 3alpha,12alpha-Dihydroxy-7-oxo-5beta-cholanate [cytosol]. Transport of-C04643 ([c] to[p]), no gene assigned.
- Glycoprotein 6-(D-glucose-1-phospho)-D-mannose [extracellular space] <-> Glycoprotein 6-(D-glucose-1-phospho)-D-mannose [cytosol]. Transport of-C04645 ([c] to[e]), no gene assigned.
- Glycoprotein 6-(D-glucose-1-phospho)-D-mannose [periplasm] <-> Glycoprotein 6-(D-glucose-1-phospho)-D-mannose [cytosol]. Transport of-C04645 ([c] to[p]), no gene assigned.
- 6-Thioinosine 5'-monophosphate [extracellular space] <-> 6-Thioinosine 5'-monophosphate [cytosol]. Transport of-C04646 ([c] to[e]), no gene assigned.
- 6-Thioinosine 5'-monophosphate [periplasm] <-> 6-Thioinosine 5'-monophosphate [cytosol]. Transport of-C04646 ([c] to[p]), no gene assigned.
- alpha-L-Fucosyl-(1->2)-D-galactosyl-R [extracellular space] <-> alpha-L-Fucosyl-(1->2)-D-galactosyl-R [cytosol]. Transport of-C04648 ([c] to[e]), no gene assigned.
- alpha-L-Fucosyl-(1->2)-D-galactosyl-R [periplasm] <-> alpha-L-Fucosyl-(1->2)-D-galactosyl-R [cytosol]. Transport of-C04648 ([c] to[p]), no gene assigned.
- Heparan sulfate N-acetyl-alpha-D-glucosaminide [extracellular space] <-> Heparan sulfate N-acetyl-alpha-D-glucosaminide [cytosol]. Transport of-C04649 ([c] to[e]), no gene assigned.
- Heparan sulfate N-acetyl-alpha-D-glucosaminide [periplasm] <-> Heparan sulfate N-acetyl-alpha-D-glucosaminide [cytosol]. Transport of-C04649 ([c] to[p]), no gene assigned.
- (13E)-11alpha-Hydroxy-9,15-dioxoprost-13-enoate [extracellular space] <-> (13E)-11alpha-Hydroxy-9,15-dioxoprost-13-enoate [cytosol]. Transport of-C04654 ([c] to[e]), no gene assigned.
- (13E)-11alpha-Hydroxy-9,15-dioxoprost-13-enoate [periplasm] <-> (13E)-11alpha-Hydroxy-9,15-dioxoprost-13-enoate [cytosol]. Transport of-C04654 ([c] to[p]), no gene assigned.
- (2S,3S)-2-Hydroxytridecane-1,2,3-tricarboxylate [extracellular space] <-> (2S,3S)-2-Hydroxytridecane-1,2,3-tricarboxylate [cytosol]. Transport of-C04655 ([c] to[e]), no gene assigned.
- (2S,3S)-2-Hydroxytridecane-1,2,3-tricarboxylate [periplasm] <-> (2S,3S)-2-Hydroxytridecane-1,2,3-tricarboxylate [cytosol]. Transport of-C04655 ([c] to[p]), no gene assigned.
- 1,3-beta-D-Galactosyl-N-acetyl-D-glucosaminyl-R [extracellular space] <-> 1,3-beta-D-Galactosyl-N-acetyl-D-glucosaminyl-R [cytosol]. Transport of-C04656 ([c] to[e]), no gene assigned.
- 1,3-beta-D-Galactosyl-N-acetyl-D-glucosaminyl-R [periplasm] <-> 1,3-beta-D-Galactosyl-N-acetyl-D-glucosaminyl-R [cytosol]. Transport of-C04656 ([c] to[p]), no gene assigned.
- 1,4-beta-Galactosyl-N-acetyl-D-glucosaminyl-R [extracellular space] <-> 1,4-beta-Galactosyl-N-acetyl-D-glucosaminyl-R [cytosol]. Transport of-C04657 ([c] to[e]), no gene assigned.
- 1,4-beta-Galactosyl-N-acetyl-D-glucosaminyl-R [periplasm] <-> 1,4-beta-Galactosyl-N-acetyl-D-glucosaminyl-R [cytosol]. Transport of-C04657 ([c] to[p]), no gene assigned.
- 3alpha,7alpha,12beta-Trihydroxy-5beta-cholanate [extracellular space] <-> 3alpha,7alpha,12beta-Trihydroxy-5beta-cholanate [cytosol]. Transport of-C04661 ([c] to[e]), no gene assigned.
- 3alpha,7alpha,12beta-Trihydroxy-5beta-cholanate [periplasm] <-> 3alpha,7alpha,12beta-Trihydroxy-5beta-cholanate [cytosol]. Transport of-C04661 ([c] to[p]), no gene assigned.
- Co-Methyl-Co-5-hydroxybenzimidazolylcobamide [extracellular space] <-> Co-Methyl-Co-5-hydroxybenzimidazolylcobamide [cytosol]. Transport of-C04665 ([c] to[e]), no gene assigned.
- Co-Methyl-Co-5-hydroxybenzimidazolylcobamide [periplasm] <-> Co-Methyl-Co-5-hydroxybenzimidazolylcobamide [cytosol]. Transport of-C04665 ([c] to[p]), no gene assigned.
- N-Acetyl-D-glucosaminyl-poly(ribitol phosphate) [extracellular space] <-> N-Acetyl-D-glucosaminyl-poly(ribitol phosphate) [cytosol]. Transport of-C04667 ([c] to[e]), no gene assigned.
- N-Acetyl-D-glucosaminyl-poly(ribitol phosphate) [periplasm] <-> N-Acetyl-D-glucosaminyl-poly(ribitol phosphate) [cytosol]. Transport of-C04667 ([c] to[p]), no gene assigned.
- (1S,4S)-4-Hydroxy-3-oxocyclohexane-1-carboxylate [extracellular space] <-> (1S,4S)-4-Hydroxy-3-oxocyclohexane-1-carboxylate [cytosol]. Transport of-C04670 ([c] to[e]), no gene assigned.
- (1S,4S)-4-Hydroxy-3-oxocyclohexane-1-carboxylate [periplasm] <-> (1S,4S)-4-Hydroxy-3-oxocyclohexane-1-carboxylate [cytosol]. Transport of-C04670 ([c] to[p]), no gene assigned.
- (5Z)-(15S)-11alpha-Hydroxy-9,15-dioxoprostanoate [extracellular space] <-> (5Z)-(15S)-11alpha-Hydroxy-9,15-dioxoprostanoate [cytosol]. Transport of-C04671 ([c] to[e]), no gene assigned.
- (5Z)-(15S)-11alpha-Hydroxy-9,15-dioxoprostanoate [periplasm] <-> (5Z)-(15S)-11alpha-Hydroxy-9,15-dioxoprostanoate [cytosol]. Transport of-C04671 ([c] to[p]), no gene assigned.
- 12,13(S)-EOT [extracellular space] <-> 12,13(S)-EOT [cytosol]. Transport of-C04672 ([c] to[e]), no gene assigned.
- 12,13(S)-EOT [periplasm] <-> 12,13(S)-EOT [cytosol]. Transport of-C04672 ([c] to[p]), no gene assigned.
- 1D-1-Guanidino-1-deoxy-3-dehydro-scyllo-inositol [extracellular space] <-> 1D-1-Guanidino-1-deoxy-3-dehydro-scyllo-inositol [cytosol]. Transport of-C04673 ([c] to[e]), no gene assigned.
- 1D-1-Guanidino-1-deoxy-3-dehydro-scyllo-inositol [periplasm] <-> 1D-1-Guanidino-1-deoxy-3-dehydro-scyllo-inositol [cytosol]. Transport of-C04673 ([c] to[p]), no gene assigned.
- 3-D-Glucuronosyl-N2,6-disulfo-beta-D-glucosamine [extracellular space] <-> 3-D-Glucuronosyl-N2,6-disulfo-beta-D-glucosamine [cytosol]. Transport of-C04674 ([c] to[e]), no gene assigned.
- 3-D-Glucuronosyl-N2,6-disulfo-beta-D-glucosamine [periplasm] <-> 3-D-Glucuronosyl-N2,6-disulfo-beta-D-glucosamine [cytosol]. Transport of-C04674 ([c] to[p]), no gene assigned.
- 3-Hydroxy-3-(4-methylpent-3-en-1-yl)glutaryl-CoA [extracellular space] <-> 3-Hydroxy-3-(4-methylpent-3-en-1-yl)glutaryl-CoA [cytosol]. Transport of-C04675 ([c] to[e]), no gene assigned.
- 3-Hydroxy-3-(4-methylpent-3-en-1-yl)glutaryl-CoA [periplasm] <-> 3-Hydroxy-3-(4-methylpent-3-en-1-yl)glutaryl-CoA [cytosol]. Transport of-C04675 ([c] to[p]), no gene assigned.
- Testololactone [extracellular space] <-> Testololactone [cytosol]. Transport of-C04676 ([c] to[e]), no gene assigned.
- Testololactone [periplasm] <-> Testololactone [cytosol]. Transport of-C04676 ([c] to[p]), no gene assigned.
- Dolichyl N-acetyl-alpha-D-glucosaminyl phosphate [extracellular space] <-> Dolichyl N-acetyl-alpha-D-glucosaminyl phosphate [cytosol]. Transport of-C04678 ([c] to[e]), no gene assigned.
- Dolichyl N-acetyl-alpha-D-glucosaminyl phosphate [periplasm] <-> Dolichyl N-acetyl-alpha-D-glucosaminyl phosphate [cytosol]. Transport of-C04678 ([c] to[p]), no gene assigned.
- [eIF5A-precursor]-hypusine [extracellular space] <-> [eIF5A-precursor]-hypusine [cytosol]. Transport of-C04679 ([c] to[e]), no gene assigned.
- [eIF5A-precursor]-hypusine [periplasm] <-> [eIF5A-precursor]-hypusine [cytosol]. Transport of-C04679 ([c] to[p]), no gene assigned.
- Retinyl-ester-(cellular-retinol-binding-protein) [extracellular space] <-> Retinyl-ester-(cellular-retinol-binding-protein) [cytosol]. Transport of-C04680 ([c] to[e]), no gene assigned.
- Retinyl-ester-(cellular-retinol-binding-protein) [periplasm] <-> Retinyl-ester-(cellular-retinol-binding-protein) [cytosol]. Transport of-C04680 ([c] to[p]), no gene assigned.
- Holo-[acetyl-CoA carboxylase] [extracellular space] <-> Holo-[acetyl-CoA carboxylase] [cytosol]. Transport of-C04681 ([c] to[e]), no gene assigned.
- Holo-[acetyl-CoA carboxylase] [periplasm] <-> Holo-[acetyl-CoA carboxylase] [cytosol]. Transport of-C04681 ([c] to[p]), no gene assigned.
- Holo-[methylmalonyl-CoA-carboxyltransferase] [extracellular space] <-> Holo-[methylmalonyl-CoA-carboxyltransferase] [cytosol]. Transport of-C04682 ([c] to[e]), no gene assigned.
- Holo-[methylmalonyl-CoA-carboxyltransferase] [periplasm] <-> Holo-[methylmalonyl-CoA-carboxyltransferase] [cytosol]. Transport of-C04682 ([c] to[p]), no gene assigned.
- alpha-N-Acetylneuraminyl-2,3-beta-D-galactosyl-R [extracellular space] <-> alpha-N-Acetylneuraminyl-2,3-beta-D-galactosyl-R [cytosol]. Transport of-C04683 ([c] to[e]), no gene assigned.
- alpha-N-Acetylneuraminyl-2,3-beta-D-galactosyl-R [periplasm] <-> alpha-N-Acetylneuraminyl-2,3-beta-D-galactosyl-R [cytosol]. Transport of-C04683 ([c] to[p]), no gene assigned.
- PGA1 [extracellular space] <-> PGA1 [cytosol]. Transport of-C04685 ([c] to[e]), no gene assigned.
- PGA1 [periplasm] <-> PGA1 [cytosol]. Transport of-C04685 ([c] to[p]), no gene assigned.
- Prostaglandin C1 [extracellular space] <-> Prostaglandin C1 [cytosol]. Transport of-C04686 ([c] to[e]), no gene assigned.
- Prostaglandin C1 [periplasm] <-> Prostaglandin C1 [cytosol]. Transport of-C04686 ([c] to[p]), no gene assigned.
- (1S,3R,4S)-3,4-Dihydroxycyclohexane-1-carboxylate [extracellular space] <-> (1S,3R,4S)-3,4-Dihydroxycyclohexane-1-carboxylate [cytosol]. Transport of-C04687 ([c] to[e]), no gene assigned.
- (1S,3R,4S)-3,4-Dihydroxycyclohexane-1-carboxylate [periplasm] <-> (1S,3R,4S)-3,4-Dihydroxycyclohexane-1-carboxylate [cytosol]. Transport of-C04687 ([c] to[p]), no gene assigned.
- 2-(Acetamidomethylene)-3-(hydroxymethyl)succinate [extracellular space] <-> 2-(Acetamidomethylene)-3-(hydroxymethyl)succinate [cytosol]. Transport of-C04690 ([c] to[e]), no gene assigned.
- 2-(Acetamidomethylene)-3-(hydroxymethyl)succinate [periplasm] <-> 2-(Acetamidomethylene)-3-(hydroxymethyl)succinate [cytosol]. Transport of-C04690 ([c] to[p]), no gene assigned.
- 2-[3-Carboxy-3-(methylammonio)propyl]-L-histidine [extracellular space] <-> 2-[3-Carboxy-3-(methylammonio)propyl]-L-histidine [cytosol]. Transport of-C04692 ([c] to[e]), no gene assigned.
- 2-[3-Carboxy-3-(methylammonio)propyl]-L-histidine [periplasm] <-> 2-[3-Carboxy-3-(methylammonio)propyl]-L-histidine [cytosol]. Transport of-C04692 ([c] to[p]), no gene assigned.
- 5-O-(Indol-3-ylacetyl-myo-inositol) D-galactoside [extracellular space] <-> 5-O-(Indol-3-ylacetyl-myo-inositol) D-galactoside [cytosol]. Transport of-C04695 ([c] to[e]), no gene assigned.
- 5-O-(Indol-3-ylacetyl-myo-inositol) D-galactoside [periplasm] <-> 5-O-(Indol-3-ylacetyl-myo-inositol) D-galactoside [cytosol]. Transport of-C04695 ([c] to[p]), no gene assigned.
- 7-Methylguanosine 5'-triphospho-5'-polynucleotide [extracellular space] <-> 7-Methylguanosine 5'-triphospho-5'-polynucleotide [cytosol]. Transport of-C04696 ([c] to[e]), no gene assigned.
- 7-Methylguanosine 5'-triphospho-5'-polynucleotide [periplasm] <-> 7-Methylguanosine 5'-triphospho-5'-polynucleotide [cytosol]. Transport of-C04696 ([c] to[p]), no gene assigned.
- Methyl-2-alpha-L-fucopyranosyl-beta-D-galactoside [extracellular space] <-> Methyl-2-alpha-L-fucopyranosyl-beta-D-galactoside [cytosol]. Transport of-C04698 ([c] to[e]), no gene assigned.
- Methyl-2-alpha-L-fucopyranosyl-beta-D-galactoside [periplasm] <-> Methyl-2-alpha-L-fucopyranosyl-beta-D-galactoside [cytosol]. Transport of-C04698 ([c] to[p]), no gene assigned.
- UDPMurAc(oyl-L-Ala-D-gamma-Glu-L-Lys-D-Ala-D-Ala) [extracellular space] <-> UDPMurAc(oyl-L-Ala-D-gamma-Glu-L-Lys-D-Ala-D-Ala) [cytosol]. Transport of-C04702 ([c] to[e]), no gene assigned.
- UDPMurAc(oyl-L-Ala-D-gamma-Glu-L-Lys-D-Ala-D-Ala) [periplasm] <-> UDPMurAc(oyl-L-Ala-D-gamma-Glu-L-Lys-D-Ala-D-Ala) [cytosol]. Transport of-C04702 ([c] to[p]), no gene assigned.
- alpha-D-Galactosyl-(1,1')-sn-glycerol 3-phosphate [extracellular space] <-> alpha-D-Galactosyl-(1,1')-sn-glycerol 3-phosphate [cytosol]. Transport of-C04703 ([c] to[e]), no gene assigned.
- alpha-D-Galactosyl-(1,1')-sn-glycerol 3-phosphate [periplasm] <-> alpha-D-Galactosyl-(1,1')-sn-glycerol 3-phosphate [cytosol]. Transport of-C04703 ([c] to[p]), no gene assigned.
- cis-2-Chlorodienelactone [extracellular space] <-> cis-2-Chlorodienelactone [cytosol]. Transport of-C04706 ([c] to[e]), no gene assigned.
- cis-2-Chlorodienelactone [periplasm] <-> cis-2-Chlorodienelactone [cytosol]. Transport of-C04706 ([c] to[p]), no gene assigned.
- (5Z,13E)-11alpha-Hydroxy-9,15-dioxoprost-13-enoate [extracellular space] <-> (5Z,13E)-11alpha-Hydroxy-9,15-dioxoprost-13-enoate [cytosol]. Transport of-C04707 ([c] to[e]), no gene assigned.
- (5Z,13E)-11alpha-Hydroxy-9,15-dioxoprost-13-enoate [periplasm] <-> (5Z,13E)-11alpha-Hydroxy-9,15-dioxoprost-13-enoate [cytosol]. Transport of-C04707 ([c] to[p]), no gene assigned.
- 1-(beta-D-Galactosyl)-2-(2-hydroxyacyl)sphingosine [extracellular space] <-> 1-(beta-D-Galactosyl)-2-(2-hydroxyacyl)sphingosine [cytosol]. Transport of-C04708 ([c] to[e]), no gene assigned.
- 1-(beta-D-Galactosyl)-2-(2-hydroxyacyl)sphingosine [periplasm] <-> 1-(beta-D-Galactosyl)-2-(2-hydroxyacyl)sphingosine [cytosol]. Transport of-C04708 ([c] to[p]), no gene assigned.
- 5-(3-Hydroxy-4-acetoxybut-1-ynyl)-2,2'-bithiophene [extracellular space] <-> 5-(3-Hydroxy-4-acetoxybut-1-ynyl)-2,2'-bithiophene [cytosol]. Transport of-C04711 ([c] to[e]), no gene assigned.
- 5-(3-Hydroxy-4-acetoxybut-1-ynyl)-2,2'-bithiophene [periplasm] <-> 5-(3-Hydroxy-4-acetoxybut-1-ynyl)-2,2'-bithiophene [cytosol]. Transport of-C04711 ([c] to[p]), no gene assigned.
- 7-(5-Carboxyl-5-oxopentanyl)aminocephalosporinate [extracellular space] <-> 7-(5-Carboxyl-5-oxopentanyl)aminocephalosporinate [cytosol]. Transport of-C04712 ([c] to[e]), no gene assigned.
- 7-(5-Carboxyl-5-oxopentanyl)aminocephalosporinate [periplasm] <-> 7-(5-Carboxyl-5-oxopentanyl)aminocephalosporinate [cytosol]. Transport of-C04712 ([c] to[p]), no gene assigned.
- Isopentenyl-AMP [extracellular space] <-> Isopentenyl-AMP [cytosol]. Transport of-C04713 ([c] to[e]), no gene assigned.
- Isopentenyl-AMP [periplasm] <-> Isopentenyl-AMP [cytosol]. Transport of-C04713 ([c] to[p]), no gene assigned.
- Nuatigenin [extracellular space] <-> Nuatigenin [cytosol]. Transport of-C04715 ([c] to[e]), no gene assigned.
- Nuatigenin [periplasm] <-> Nuatigenin [cytosol]. Transport of-C04715 ([c] to[p]), no gene assigned.
- 13(S)-HPODE(1-) [extracellular space] <-> 13(S)-HPODE(1-) [cytosol]. Transport of-C04717 ([c] to[e]), no gene assigned.
- 13(S)-HPODE(1-) [periplasm] <-> 13(S)-HPODE(1-) [cytosol]. Transport of-C04717 ([c] to[p]), no gene assigned.
- 1,6,6-Trimethyl-2,7-dioxabicyclo[3.2.2]nonan-3-one [extracellular space] <-> 1,6,6-Trimethyl-2,7-dioxabicyclo[3.2.2]nonan-3-one [cytosol]. Transport of-C04718 ([c] to[e]), no gene assigned.
- 1,6,6-Trimethyl-2,7-dioxabicyclo[3.2.2]nonan-3-one [periplasm] <-> 1,6,6-Trimethyl-2,7-dioxabicyclo[3.2.2]nonan-3-one [cytosol]. Transport of-C04718 ([c] to[p]), no gene assigned.
- 1-Hydroxy-2-(beta-D-glucosyloxy)-9,10-anthraquinone [extracellular space] <-> 1-Hydroxy-2-(beta-D-glucosyloxy)-9,10-anthraquinone [cytosol]. Transport of-C04719 ([c] to[e]), no gene assigned.
- 1-Hydroxy-2-(beta-D-glucosyloxy)-9,10-anthraquinone [periplasm] <-> 1-Hydroxy-2-(beta-D-glucosyloxy)-9,10-anthraquinone [cytosol]. Transport of-C04719 ([c] to[p]), no gene assigned.
- DIMBOA [extracellular space] <-> DIMBOA [cytosol]. Transport of-C04720 ([c] to[e]), no gene assigned.
- DIMBOA [periplasm] <-> DIMBOA [cytosol]. Transport of-C04720 ([c] to[p]), no gene assigned.
- D-Mannosyl-L-rhamnosyl-D-galactose-1-diphospholipid [extracellular space] <-> D-Mannosyl-L-rhamnosyl-D-galactose-1-diphospholipid [cytosol]. Transport of-C04724 ([c] to[e]), no gene assigned.
- D-Mannosyl-L-rhamnosyl-D-galactose-1-diphospholipid [periplasm] <-> D-Mannosyl-L-rhamnosyl-D-galactose-1-diphospholipid [cytosol]. Transport of-C04724 ([c] to[p]), no gene assigned.
- Oligosaccharide containing 6-methyl-D-glucose units [extracellular space] <-> Oligosaccharide containing 6-methyl-D-glucose units [cytosol]. Transport of-C04725 ([c] to[e]), no gene assigned.
- Oligosaccharide containing 6-methyl-D-glucose units [periplasm] <-> Oligosaccharide containing 6-methyl-D-glucose units [cytosol]. Transport of-C04725 ([c] to[p]), no gene assigned.
- [3-Methyl-2-oxobutanoate dehydrogenase (lipoamide)] [extracellular space] <-> [3-Methyl-2-oxobutanoate dehydrogenase (lipoamide)] [cytosol]. Transport of-C04726 ([c] to[e]), no gene assigned.
- [3-Methyl-2-oxobutanoate dehydrogenase (lipoamide)] [periplasm] <-> [3-Methyl-2-oxobutanoate dehydrogenase (lipoamide)] [cytosol]. Transport of-C04726 ([c] to[p]), no gene assigned.
- Holo-[propionyl-CoA-carboxylase (ATP-hydrolysing)] [extracellular space] <-> Holo-[propionyl-CoA-carboxylase (ATP-hydrolysing)] [cytosol]. Transport of-C04727 ([c] to[e]), no gene assigned.
- Holo-[propionyl-CoA-carboxylase (ATP-hydrolysing)] [periplasm] <-> Holo-[propionyl-CoA-carboxylase (ATP-hydrolysing)] [cytosol]. Transport of-C04727 ([c] to[p]), no gene assigned.
- tRNA containing 5-methylaminomethyl-2-thiouridylate [extracellular space] <-> tRNA containing 5-methylaminomethyl-2-thiouridylate [cytosol]. Transport of-C04728 ([c] to[e]), no gene assigned.
- tRNA containing 5-methylaminomethyl-2-thiouridylate [periplasm] <-> tRNA containing 5-methylaminomethyl-2-thiouridylate [cytosol]. Transport of-C04728 ([c] to[p]), no gene assigned.
- trans-2-Chlorodienelactone [extracellular space] <-> trans-2-Chlorodienelactone [cytosol]. Transport of-C04729 ([c] to[e]), no gene assigned.
- trans-2-Chlorodienelactone [periplasm] <-> trans-2-Chlorodienelactone [cytosol]. Transport of-C04729 ([c] to[p]), no gene assigned.
- GM3 [extracellular space] <-> GM3 [cytosol]. Transport of-C04730 ([c] to[e]), no gene assigned.
- GM3 [periplasm] <-> GM3 [cytosol]. Transport of-C04730 ([c] to[p]), no gene assigned.
- 1-Methyl-4-phenyl-1,2,3,6-tetrahydropyridine N-oxide [extracellular space] <-> 1-Methyl-4-phenyl-1,2,3,6-tetrahydropyridine N-oxide [cytosol]. Transport of-C04731 ([c] to[e]), no gene assigned.
- 1-Methyl-4-phenyl-1,2,3,6-tetrahydropyridine N-oxide [periplasm] <-> 1-Methyl-4-phenyl-1,2,3,6-tetrahydropyridine N-oxide [cytosol]. Transport of-C04731 ([c] to[p]), no gene assigned.
- Apo-[acetyl-CoA carboxylase] [extracellular space] <-> Apo-[acetyl-CoA carboxylase] [cytosol]. Transport of-C04735 ([c] to[e]), no gene assigned.
- Apo-[acetyl-CoA carboxylase] [periplasm] <-> Apo-[acetyl-CoA carboxylase] [cytosol]. Transport of-C04735 ([c] to[p]), no gene assigned.
- Apo-[methylmalonyl-CoA-carboxyltransferase] [extracellular space] <-> Apo-[methylmalonyl-CoA-carboxyltransferase] [cytosol]. Transport of-C04736 ([c] to[e]), no gene assigned.
- Apo-[methylmalonyl-CoA-carboxyltransferase] [periplasm] <-> Apo-[methylmalonyl-CoA-carboxyltransferase] [cytosol]. Transport of-C04736 ([c] to[p]), no gene assigned.
- Trihexosylceramide [extracellular space] <-> Trihexosylceramide [cytosol]. Transport of-C04737 ([c] to[e]), no gene assigned.
- Trihexosylceramide [periplasm] <-> Trihexosylceramide [cytosol]. Transport of-C04737 ([c] to[p]), no gene assigned.
- UDP-N-acetyl-6-(D-galactose-1-phospho)-D-glucosamine [extracellular space] <-> UDP-N-acetyl-6-(D-galactose-1-phospho)-D-glucosamine [cytosol]. Transport of-C04739 ([c] to[e]), no gene assigned.
- UDP-N-acetyl-6-(D-galactose-1-phospho)-D-glucosamine [periplasm] <-> UDP-N-acetyl-6-(D-galactose-1-phospho)-D-glucosamine [cytosol]. Transport of-C04739 ([c] to[p]), no gene assigned.
- Neu5Ac-alpha2->6Gal-beta1->4Glc-beta1->1'Cer [extracellular space] <-> Neu5Ac-alpha2->6Gal-beta1->4Glc-beta1->1'Cer [cytosol]. Transport of-C04740 ([c] to[e]), no gene assigned.
- Neu5Ac-alpha2->6Gal-beta1->4Glc-beta1->1'Cer [periplasm] <-> Neu5Ac-alpha2->6Gal-beta1->4Glc-beta1->1'Cer [cytosol]. Transport of-C04740 ([c] to[p]), no gene assigned.
- Alprostadil [extracellular space] <-> Alprostadil [cytosol]. Transport of-C04741 ([c] to[e]), no gene assigned.
- Alprostadil [periplasm] <-> Alprostadil [cytosol]. Transport of-C04741 ([c] to[p]), no gene assigned.
- 15(S)-HETE [extracellular space] <-> 15(S)-HETE [cytosol]. Transport of-C04742 ([c] to[e]), no gene assigned.
- 15(S)-HETE [periplasm] <-> 15(S)-HETE [cytosol]. Transport of-C04742 ([c] to[p]), no gene assigned.
- [Citrate-oxaloacetate-lyase((pro-3S)-CH2COO-->acetate)] [extracellular space] <-> [Citrate-oxaloacetate-lyase((pro-3S)-CH2COO-->acetate)] [cytosol]. Transport of-C04747 ([c] to[e]), no gene assigned.
- [Citrate-oxaloacetate-lyase((pro-3S)-CH2COO-->acetate)] [periplasm] <-> [Citrate-oxaloacetate-lyase((pro-3S)-CH2COO-->acetate)] [cytosol]. Transport of-C04747 ([c] to[p]), no gene assigned.
- Protein C-terminal S-farnesyl-L-cysteine methyl ester [extracellular space] <-> Protein C-terminal S-farnesyl-L-cysteine methyl ester [cytosol]. Transport of-C04748 ([c] to[e]), no gene assigned.
- Protein C-terminal S-farnesyl-L-cysteine methyl ester [periplasm] <-> Protein C-terminal S-farnesyl-L-cysteine methyl ester [cytosol]. Transport of-C04748 ([c] to[p]), no gene assigned.
- [[Hydroxymethylglutaryl-CoA reductase (NADPH)]kinase] [extracellular space] <-> [[Hydroxymethylglutaryl-CoA reductase (NADPH)]kinase] [cytosol]. Transport of-C04749 ([c] to[e]), no gene assigned.
- [[Hydroxymethylglutaryl-CoA reductase (NADPH)]kinase] [periplasm] <-> [[Hydroxymethylglutaryl-CoA reductase (NADPH)]kinase] [cytosol]. Transport of-C04749 ([c] to[p]), no gene assigned.
- beta-D-Galactosyl-1,3-N-acetyl-D-galactosaminyl-R [extracellular space] <-> beta-D-Galactosyl-1,3-N-acetyl-D-galactosaminyl-R [cytosol]. Transport of-C04750 ([c] to[e]), no gene assigned.
- beta-D-Galactosyl-1,3-N-acetyl-D-galactosaminyl-R [periplasm] <-> beta-D-Galactosyl-1,3-N-acetyl-D-galactosaminyl-R [cytosol]. Transport of-C04750 ([c] to[p]), no gene assigned.
- Glycoprotein N-acetyl-D-glucosaminyl-phospho-D-mannose [extracellular space] <-> Glycoprotein N-acetyl-D-glucosaminyl-phospho-D-mannose [cytosol]. Transport of-C04755 ([c] to[e]), no gene assigned.
- Glycoprotein N-acetyl-D-glucosaminyl-phospho-D-mannose [periplasm] <-> Glycoprotein N-acetyl-D-glucosaminyl-phospho-D-mannose [cytosol]. Transport of-C04755 ([c] to[p]), no gene assigned.
- Plasmenylethanolamine [extracellular space] <-> Plasmenylethanolamine [cytosol]. Transport of-C04756 ([c] to[e]), no gene assigned.
- Plasmenylethanolamine [periplasm] <-> Plasmenylethanolamine [cytosol]. Transport of-C04756 ([c] to[p]), no gene assigned.
- (5Z,13E)-9alpha-Hydroxy-11,15-dioxoprosta-5,13-dienoate [extracellular space] <-> (5Z,13E)-9alpha-Hydroxy-11,15-dioxoprosta-5,13-dienoate [cytosol]. Transport of-C04758 ([c] to[e]), no gene assigned.
- (5Z,13E)-9alpha-Hydroxy-11,15-dioxoprosta-5,13-dienoate [periplasm] <-> (5Z,13E)-9alpha-Hydroxy-11,15-dioxoprosta-5,13-dienoate [cytosol]. Transport of-C04758 ([c] to[p]), no gene assigned.
- 1,2-D-Glucosyl-5-D-(galactosyloxy)-L-lysine-procollagen [extracellular space] <-> 1,2-D-Glucosyl-5-D-(galactosyloxy)-L-lysine-procollagen [cytosol]. Transport of-C04759 ([c] to[e]), no gene assigned.
- 1,2-D-Glucosyl-5-D-(galactosyloxy)-L-lysine-procollagen [periplasm] <-> 1,2-D-Glucosyl-5-D-(galactosyloxy)-L-lysine-procollagen [cytosol]. Transport of-C04759 ([c] to[p]), no gene assigned.
- 3alpha,7alpha,12alpha-Trihydroxy-5beta-cholestanoyl-CoA [extracellular space] <-> 3alpha,7alpha,12alpha-Trihydroxy-5beta-cholestanoyl-CoA [cytosol]. Transport of-C04760 ([c] to[e]), no gene assigned.
- 3alpha,7alpha,12alpha-Trihydroxy-5beta-cholestanoyl-CoA [periplasm] <-> 3alpha,7alpha,12alpha-Trihydroxy-5beta-cholestanoyl-CoA [cytosol]. Transport of-C04760 ([c] to[p]), no gene assigned.
- Apo-[propionyl-CoA-carboxylase (ATP-hydrolysing)] [extracellular space] <-> Apo-[propionyl-CoA-carboxylase (ATP-hydrolysing)] [cytosol]. Transport of-C04763 ([c] to[e]), no gene assigned.
- Apo-[propionyl-CoA-carboxylase (ATP-hydrolysing)] [periplasm] <-> Apo-[propionyl-CoA-carboxylase (ATP-hydrolysing)] [cytosol]. Transport of-C04763 ([c] to[p]), no gene assigned.
- O-1,4-alpha-L-Dihydrostreptosyl-streptidine 6-phosphate [extracellular space] <-> O-1,4-alpha-L-Dihydrostreptosyl-streptidine 6-phosphate [cytosol]. Transport of-C04767 ([c] to[e]), no gene assigned.
- O-1,4-alpha-L-Dihydrostreptosyl-streptidine 6-phosphate [periplasm] <-> O-1,4-alpha-L-Dihydrostreptosyl-streptidine 6-phosphate [cytosol]. Transport of-C04767 ([c] to[p]), no gene assigned.
- [Hydroxymethylglutaryl-CoA reductase (NADPH)] phosphate [extracellular space] <-> [Hydroxymethylglutaryl-CoA reductase (NADPH)] phosphate [cytosol]. Transport of-C04768 ([c] to[e]), no gene assigned.
- [Hydroxymethylglutaryl-CoA reductase (NADPH)] phosphate [periplasm] <-> [Hydroxymethylglutaryl-CoA reductase (NADPH)] phosphate [cytosol]. Transport of-C04768 ([c] to[p]), no gene assigned.
- L-Mimosine [extracellular space] <-> L-Mimosine [cytosol]. Transport of-C04771 ([c] to[e]), no gene assigned.
- L-Mimosine [periplasm] <-> L-Mimosine [cytosol]. Transport of-C04771 ([c] to[p]), no gene assigned.
- 1,6-alpha-D-Mannosyl-1,6-alpha-D-mannosyloligosaccharide [extracellular space] <-> 1,6-alpha-D-Mannosyl-1,6-alpha-D-mannosyloligosaccharide [cytosol]. Transport of-C04772 ([c] to[e]), no gene assigned.
- 1,6-alpha-D-Mannosyl-1,6-alpha-D-mannosyloligosaccharide [periplasm] <-> 1,6-alpha-D-Mannosyl-1,6-alpha-D-mannosyloligosaccharide [cytosol]. Transport of-C04772 ([c] to[p]), no gene assigned.
- 5-Pyridoxate [extracellular space] <-> 5-Pyridoxate [cytosol]. Transport of-C04773 ([c] to[e]), no gene assigned.
- 5-Pyridoxate [periplasm] <-> 5-Pyridoxate [cytosol]. Transport of-C04773 ([c] to[p]), no gene assigned.
- D-Galactosyl-1,3-beta-D-galactosyl-1,4-beta-D-glucosyl-R [extracellular space] <-> D-Galactosyl-1,3-beta-D-galactosyl-1,4-beta-D-glucosyl-R [cytosol]. Transport of-C04775 ([c] to[e]), no gene assigned.
- D-Galactosyl-1,3-beta-D-galactosyl-1,4-beta-D-glucosyl-R [periplasm] <-> D-Galactosyl-1,3-beta-D-galactosyl-1,4-beta-D-glucosyl-R [cytosol]. Transport of-C04775 ([c] to[p]), no gene assigned.
- D-Galactosyl-3-(N-acetyl-beta-D-galactosaminyl)-L-serine [extracellular space] <-> D-Galactosyl-3-(N-acetyl-beta-D-galactosaminyl)-L-serine [cytosol]. Transport of-C04776 ([c] to[e]), no gene assigned.
- D-Galactosyl-3-(N-acetyl-beta-D-galactosaminyl)-L-serine [periplasm] <-> D-Galactosyl-3-(N-acetyl-beta-D-galactosaminyl)-L-serine [cytosol]. Transport of-C04776 ([c] to[p]), no gene assigned.
- rRNA containing a single residue of 2'-O-methyladenosine [extracellular space] <-> rRNA containing a single residue of 2'-O-methyladenosine [cytosol]. Transport of-C04779 ([c] to[e]), no gene assigned.
- rRNA containing a single residue of 2'-O-methyladenosine [periplasm] <-> rRNA containing a single residue of 2'-O-methyladenosine [cytosol]. Transport of-C04779 ([c] to[p]), no gene assigned.
- OPC-8:0 [extracellular space] <-> OPC-8:0 [cytosol]. Transport of-C04780 ([c] to[e]), no gene assigned.
- OPC-8:0 [periplasm] <-> OPC-8:0 [cytosol]. Transport of-C04780 ([c] to[p]), no gene assigned.
- Phthalate-4,5-cis-dihydrodiol [extracellular space] <-> Phthalate-4,5-cis-dihydrodiol [cytosol]. Transport of-C04783 ([c] to[e]), no gene assigned.
- Phthalate-4,5-cis-dihydrodiol [periplasm] <-> Phthalate-4,5-cis-dihydrodiol [cytosol]. Transport of-C04783 ([c] to[p]), no gene assigned.
- 13(S)-HPOT [extracellular space] <-> 13(S)-HPOT [cytosol]. Transport of-C04785 ([c] to[e]), no gene assigned.
- 13(S)-HPOT [periplasm] <-> 13(S)-HPOT [cytosol]. Transport of-C04785 ([c] to[p]), no gene assigned.
- Lysosomal-enzyme N-acetyl-D-glucosaminyl-phospho-D-mannose [extracellular space] <-> Lysosomal-enzyme N-acetyl-D-glucosaminyl-phospho-D-mannose [cytosol]. Transport of-C04789 ([c] to[e]), no gene assigned.
- Lysosomal-enzyme N-acetyl-D-glucosaminyl-phospho-D-mannose [periplasm] <-> Lysosomal-enzyme N-acetyl-D-glucosaminyl-phospho-D-mannose [cytosol]. Transport of-C04789 ([c] to[p]), no gene assigned.
- N-Acetyl-beta-D-mannosaminouronosyl-1,4-lipopolysaccharide [extracellular space] <-> N-Acetyl-beta-D-mannosaminouronosyl-1,4-lipopolysaccharide [cytosol]. Transport of-C04790 ([c] to[e]), no gene assigned.
- N-Acetyl-beta-D-mannosaminouronosyl-1,4-lipopolysaccharide [periplasm] <-> N-Acetyl-beta-D-mannosaminouronosyl-1,4-lipopolysaccharide [cytosol]. Transport of-C04790 ([c] to[p]), no gene assigned.
- beta-D-Galactosyl-1,4-N-acetyl-D-glucosaminyl-glycoprotein [extracellular space] <-> beta-D-Galactosyl-1,4-N-acetyl-D-glucosaminyl-glycoprotein [cytosol]. Transport of-C04791 ([c] to[e]), no gene assigned.
- beta-D-Galactosyl-1,4-N-acetyl-D-glucosaminyl-glycoprotein [periplasm] <-> beta-D-Galactosyl-1,4-N-acetyl-D-glucosaminyl-glycoprotein [cytosol]. Transport of-C04791 ([c] to[p]), no gene assigned.
- 1-Acyl-2-[(S)-12-hydroxyoleoyl]-sn-glycero-3-phosphocholine [extracellular space] <-> 1-Acyl-2-[(S)-12-hydroxyoleoyl]-sn-glycero-3-phosphocholine [cytosol]. Transport of-C04792 ([c] to[e]), no gene assigned.
- 1-Acyl-2-[(S)-12-hydroxyoleoyl]-sn-glycero-3-phosphocholine [periplasm] <-> 1-Acyl-2-[(S)-12-hydroxyoleoyl]-sn-glycero-3-phosphocholine [cytosol]. Transport of-C04792 ([c] to[p]), no gene assigned.
- 3,4-Dihydroxy-9,10-secoandrosta-1,3,5(10)-triene-9,17-dione [extracellular space] <-> 3,4-Dihydroxy-9,10-secoandrosta-1,3,5(10)-triene-9,17-dione [cytosol]. Transport of-C04793 ([c] to[e]), no gene assigned.
- 3,4-Dihydroxy-9,10-secoandrosta-1,3,5(10)-triene-9,17-dione [periplasm] <-> 3,4-Dihydroxy-9,10-secoandrosta-1,3,5(10)-triene-9,17-dione [cytosol]. Transport of-C04793 ([c] to[p]), no gene assigned.
- 4-(L-Alanin-3-yl)-2-hydroxy-cis,cis-muconate 6-semialdehyde [extracellular space] <-> 4-(L-Alanin-3-yl)-2-hydroxy-cis,cis-muconate 6-semialdehyde [cytosol]. Transport of-C04796 ([c] to[e]), no gene assigned.
- 4-(L-Alanin-3-yl)-2-hydroxy-cis,cis-muconate 6-semialdehyde [periplasm] <-> 4-(L-Alanin-3-yl)-2-hydroxy-cis,cis-muconate 6-semialdehyde [cytosol]. Transport of-C04796 ([c] to[p]), no gene assigned.
- 5-(L-Alanin-3-yl)-2-hydroxy-cis,cis-muconate 6-semialdehyde [extracellular space] <-> 5-(L-Alanin-3-yl)-2-hydroxy-cis,cis-muconate 6-semialdehyde [cytosol]. Transport of-C04797 ([c] to[e]), no gene assigned.
- 5-(L-Alanin-3-yl)-2-hydroxy-cis,cis-muconate 6-semialdehyde [periplasm] <-> 5-(L-Alanin-3-yl)-2-hydroxy-cis,cis-muconate 6-semialdehyde [cytosol]. Transport of-C04797 ([c] to[p]), no gene assigned.
- 5-Amino-4-chloro-2-(2,3-dihydroxyphenyl)-3(2H)-pyridazinone [extracellular space] <-> 5-Amino-4-chloro-2-(2,3-dihydroxyphenyl)-3(2H)-pyridazinone [cytosol]. Transport of-C04798 ([c] to[e]), no gene assigned.
- 5-Amino-4-chloro-2-(2,3-dihydroxyphenyl)-3(2H)-pyridazinone [periplasm] <-> 5-Amino-4-chloro-2-(2,3-dihydroxyphenyl)-3(2H)-pyridazinone [cytosol]. Transport of-C04798 ([c] to[p]), no gene assigned.
- Colominate [extracellular space] <-> Colominate [cytosol]. Transport of-C04799 ([c] to[e]), no gene assigned.
- Colominate [periplasm] <-> Colominate [cytosol]. Transport of-C04799 ([c] to[p]), no gene assigned.
- D-Glucuronyl-N-acetyl-1,3-beta-D-galactosaminylproteoglycan [extracellular space] <-> D-Glucuronyl-N-acetyl-1,3-beta-D-galactosaminylproteoglycan [cytosol]. Transport of-C04800 ([c] to[e]), no gene assigned.
- D-Glucuronyl-N-acetyl-1,3-beta-D-galactosaminylproteoglycan [periplasm] <-> D-Glucuronyl-N-acetyl-1,3-beta-D-galactosaminylproteoglycan [cytosol]. Transport of-C04800 ([c] to[p]), no gene assigned.
- Holo-[methylcrotonoyl-CoA-carboxylase] [extracellular space] <-> Holo-[methylcrotonoyl-CoA-carboxylase] [cytosol]. Transport of-C04801 ([c] to[e]), no gene assigned.
- Holo-[methylcrotonoyl-CoA-carboxylase] [periplasm] <-> Holo-[methylcrotonoyl-CoA-carboxylase] [cytosol]. Transport of-C04801 ([c] to[p]), no gene assigned.
- m7G(5')pppRm-RNA (mRNA containing a 2'-O-methylpurine cap) [extracellular space] <-> m7G(5')pppRm-RNA (mRNA containing a 2'-O-methylpurine cap) [cytosol]. Transport of-C04802 ([c] to[e]), no gene assigned.
- m7G(5')pppRm-RNA (mRNA containing a 2'-O-methylpurine cap) [periplasm] <-> m7G(5')pppRm-RNA (mRNA containing a 2'-O-methylpurine cap) [cytosol]. Transport of-C04802 ([c] to[p]), no gene assigned.
- 5(S)-HETE [extracellular space] <-> 5(S)-HETE [cytosol]. Transport of-C04805 ([c] to[e]), no gene assigned.
- 5(S)-HETE [periplasm] <-> 5(S)-HETE [cytosol]. Transport of-C04805 ([c] to[p]), no gene assigned.
- 17alpha-(N-Acetyl-D-glucosaminyl)-estradiol 3-D-glucuronoside [extracellular space] <-> 17alpha-(N-Acetyl-D-glucosaminyl)-estradiol 3-D-glucuronoside [cytosol]. Transport of-C04806 ([c] to[e]), no gene assigned.
- 17alpha-(N-Acetyl-D-glucosaminyl)-estradiol 3-D-glucuronoside [periplasm] <-> 17alpha-(N-Acetyl-D-glucosaminyl)-estradiol 3-D-glucuronoside [cytosol]. Transport of-C04806 ([c] to[p]), no gene assigned.
- 2-Amino-4-hydroxy-6-hydroxymethyl-7-8-dihydropteridinediphosphate [extracellular space] <-> 2-Amino-4-hydroxy-6-hydroxymethyl-7-8-dihydropteridinediphosphate [cytosol]. Transport of-C04807 ([c] to[e]), no gene assigned.
- 2-Amino-4-hydroxy-6-hydroxymethyl-7-8-dihydropteridinediphosphate [periplasm] <-> 2-Amino-4-hydroxy-6-hydroxymethyl-7-8-dihydropteridinediphosphate [cytosol]. Transport of-C04807 ([c] to[p]), no gene assigned.
- D-Abequosyl-D-mannosyl-rhamnosyl-D-galactose-1-diphospholipid [extracellular space] <-> D-Abequosyl-D-mannosyl-rhamnosyl-D-galactose-1-diphospholipid [cytosol]. Transport of-C04808 ([c] to[e]), no gene assigned.
- D-Abequosyl-D-mannosyl-rhamnosyl-D-galactose-1-diphospholipid [periplasm] <-> D-Abequosyl-D-mannosyl-rhamnosyl-D-galactose-1-diphospholipid [cytosol]. Transport of-C04808 ([c] to[p]), no gene assigned.
- Membrane-derived-oligosaccharide 6-(glycerophospho)-D-glucose [extracellular space] <-> Membrane-derived-oligosaccharide 6-(glycerophospho)-D-glucose [cytosol]. Transport of-C04809 ([c] to[e]), no gene assigned.
- Membrane-derived-oligosaccharide 6-(glycerophospho)-D-glucose [periplasm] <-> Membrane-derived-oligosaccharide 6-(glycerophospho)-D-glucose [cytosol]. Transport of-C04809 ([c] to[p]), no gene assigned.
- Oligosaccharides with 4-deoxy-alpha-D-gluc-4-enuronosyl group [extracellular space] <-> Oligosaccharides with 4-deoxy-alpha-D-gluc-4-enuronosyl group [cytosol]. Transport of-C04810 ([c] to[e]), no gene assigned.
- Oligosaccharides with 4-deoxy-alpha-D-gluc-4-enuronosyl group [periplasm] <-> Oligosaccharides with 4-deoxy-alpha-D-gluc-4-enuronosyl group [cytosol]. Transport of-C04810 ([c] to[p]), no gene assigned.
- 4beta-Hydroxymethyl-4alpha-methyl-5alpha-cholest-7-en-3beta-ol [extracellular space] <-> 4beta-Hydroxymethyl-4alpha-methyl-5alpha-cholest-7-en-3beta-ol [cytosol]. Transport of-C04814 ([c] to[e]), no gene assigned.
- 4beta-Hydroxymethyl-4alpha-methyl-5alpha-cholest-7-en-3beta-ol [periplasm] <-> 4beta-Hydroxymethyl-4alpha-methyl-5alpha-cholest-7-en-3beta-ol [cytosol]. Transport of-C04814 ([c] to[p]), no gene assigned.
- 5D-(5/6)-5-C-(Hydroxymethyl)-2,6-dihydroxy-2-cyclohexen-1-one [extracellular space] <-> 5D-(5/6)-5-C-(Hydroxymethyl)-2,6-dihydroxy-2-cyclohexen-1-one [cytosol]. Transport of-C04815 ([c] to[e]), no gene assigned.
- 5D-(5/6)-5-C-(Hydroxymethyl)-2,6-dihydroxy-2-cyclohexen-1-one [periplasm] <-> 5D-(5/6)-5-C-(Hydroxymethyl)-2,6-dihydroxy-2-cyclohexen-1-one [cytosol]. Transport of-C04815 ([c] to[p]), no gene assigned.
- Dephospho-[[hydroxymethylglutaryl-CoA reductase (NADPH)]kinase] [extracellular space] <-> Dephospho-[[hydroxymethylglutaryl-CoA reductase (NADPH)]kinase] [cytosol]. Transport of-C04816 ([c] to[e]), no gene assigned.
- Dephospho-[[hydroxymethylglutaryl-CoA reductase (NADPH)]kinase] [periplasm] <-> Dephospho-[[hydroxymethylglutaryl-CoA reductase (NADPH)]kinase] [cytosol]. Transport of-C04816 ([c] to[p]), no gene assigned.
- Protein alpha-D-glucosyl-1,2-beta-D-galactosyl-L-hydroxylysine [extracellular space] <-> Protein alpha-D-glucosyl-1,2-beta-D-galactosyl-L-hydroxylysine [cytosol]. Transport of-C04817 ([c] to[e]), no gene assigned.